One subsystem of Path2Models BMID000000142156, a genome-scale metabolic model of Salmonella paratyphi B (strain ATCC BAA-1250 / SPB7): 33 reactions and 18 genes.
The model assigns no subsystems; reactions are grouped by the KEGG pathway of their KEGG reaction, so a group may be only a fragment of its pathway. Arrows are two-way because the pipeline did not curate directions.

reaction | equation | compartment | EC | gene rule | PMID
Palmitoyl-CoA:oxygen 2-oxidoreductase | H(+) + palmitoyl-CoA + FAD <-> H(+) + FADH2 + (E)-hexadec-2-enoyl-CoA | intracellular | 1.3.3.6, 1.3.8.7, 1.3.8.8, 1.3.8.9, 1.3.99.-, 1.3.99.13, 1.3.99.3 | SPAB_03293 or SPAB_02636 | -
(S)-3-Hydroxyhexadecanoyl-CoA hydro-lyase | H2O + (E)-hexadec-2-enoyl-CoA <-> (S)-3-hydroxypalmitoyl-CoA | intracellular | 4.2.1.17, 4.2.1.74 | SPAB_00579 or SPAB_04939 | -
(S)-3-Hydroxyhexadecanoyl-CoA:NAD+ oxidoreductase | H(+) + NADH(2-) + 3-oxopalmitoyl-CoA(4-) <-> NAD(+) + (S)-3-hydroxypalmitoyl-CoA | intracellular | 1.1.1.211, 1.1.1.35 | SPAB_00579 or SPAB_04939 | -
(S)-3-Hydroxybutanoyl-CoA:NAD+ oxidoreductase | H(+) + NADH(2-) + acetoacetyl-CoA(4-) <-> (S)-3-hydroxybutanoyl-CoA(4-) + NAD(+) | intracellular | 1.1.1.157, 1.1.1.211, 1.1.1.35 | SPAB_00579 or SPAB_04939 | -
(S)-3-Hydroxybutanoyl-CoA hydro-lyase | H2O + crotonoyl-CoA(4-) <-> (S)-3-hydroxybutanoyl-CoA(4-) | intracellular | 4.2.1.-, 4.2.1.116, 4.2.1.17, 4.2.1.55 | SPAB_00579 or SPAB_04939 | -
(S)-3-Hydroxybutanoyl-CoA 3-epimerase | (R)-3-hydroxybutanoyl-CoA(4-) <-> (S)-3-hydroxybutanoyl-CoA(4-) | intracellular | 5.1.2.3 | SPAB_00579 or SPAB_04939 | -
(S)-hydroxyhexanoyl-CoA:NAD+ oxidoreductase | H(+) + NADH(2-) + 3-oxohexanoyl-CoA <-> (S)-3-hydroxyhexanoyl-CoA + NAD(+) | intracellular | 1.1.1.211, 1.1.1.35 | SPAB_00579 or SPAB_04939 | -
(S)-Hydroxyhexanoyl-CoA hydro-lyase | H2O + trans-hex-2-enoyl-CoA <-> (S)-3-hydroxyhexanoyl-CoA | intracellular | 4.2.1.-, 4.2.1.17, 4.2.1.74 | SPAB_00579 or SPAB_04939 | -
(S)-hydroxyoctanoyl-CoA:NAD+ oxidoreductase | H(+) + NADH(2-) + 3-oxooctanoyl-CoA <-> (S)-3-hydroxyoctanoyl-CoA + NAD(+) | intracellular | 1.1.1.211, 1.1.1.35 | SPAB_00579 or SPAB_04939 | -
(S)-Hydroxyoctanoyl-CoA hydro-lyase | H2O + trans-oct-2-enoyl-CoA <-> (S)-3-hydroxyoctanoyl-CoA | intracellular | 4.2.1.17, 4.2.1.74 | SPAB_00579 or SPAB_04939 | -
(S)-hydroxydecanoyl-CoA:NAD+ oxidoreductase | H(+) + NADH(2-) + 3-oxodecanoyl-CoA <-> (S)-3-hydroxydecanoyl-CoA + NAD(+) | intracellular | 1.1.1.211, 1.1.1.35 | SPAB_00579 or SPAB_04939 | -
(S)-Hydroxydecanoyl-CoA hydro-lyase | H2O + trans-dec-2-enoyl-CoA <-> (S)-3-hydroxydecanoyl-CoA | intracellular | 4.2.1.17, 4.2.1.74 | SPAB_00579 or SPAB_04939 | -
(S)-3-hydroxydodecanoyl-CoA:NAD+ oxidoreductase | H(+) + NADH(2-) + 3-oxolauroyl-CoA <-> (S)-3-hydroxylauroyl-CoA + NAD(+) | intracellular | 1.1.1.211, 1.1.1.35 | SPAB_00579 or SPAB_04939 | -
(S)-3-Hydroxydodecanoyl-CoA hydro-lyase | H2O + trans-dodec-2-enoyl-CoA(4-) <-> (S)-3-hydroxylauroyl-CoA | intracellular | 4.2.1.17, 4.2.1.74 | SPAB_00579 or SPAB_04939 | -
primary_alcohol:NAD+ oxidoreductase | H(+) + NADH(2-) + aldehyde <-> NAD(+) + a primary alcohol | intracellular | 1.1.1.1, 1.1.1.71 | SPAB_01493 or SPAB_01652 or SPAB_01731 or SPAB_02687 or MetaCyc_GH9O_1491_MONOMER or MetaCyc_GH9O_1728_MONOMER or MetaCyc_GH9O_2684_MONOMER | -
(S)-3-Hydroxytetradecanoyl-CoA:NAD+ oxidoreductase | H(+) + NADH(2-) + 3-oxotetradecanoyl-CoA <-> (S)-3-hydroxytetradecanoyl-CoA + NAD(+) | intracellular | 1.1.1.211, 1.1.1.35 | SPAB_00579 or SPAB_04939 | -
(S)-3-Hydroxytetradecanoyl-CoA hydro-lyase | H2O + trans-tetradec-2-enoyl-CoA <-> (S)-3-hydroxytetradecanoyl-CoA | intracellular | 4.2.1.17, 4.2.1.74 | SPAB_00579 or SPAB_04939 | -
Decanoyl-CoA:(acceptor) 2,3-oxidoreductase | H(+) + FADH2 + trans-dec-2-enoyl-CoA <-> H(+) + decanoyl-CoA + FAD | intracellular | 1.3.3.6, 1.3.8.7, 1.3.8.8, 1.3.99.-, 1.3.99.13, 1.3.99.3 | SPAB_03293 or SPAB_02636 | -
Decanoyl-CoA:acetyl-CoA C-acyltransferase | CoA + 3-oxolauroyl-CoA <-> acetyl-CoA(4-) + decanoyl-CoA | intracellular | 2.3.1.155, 2.3.1.16, 2.3.1.9 | SPAB_00578 or SPAB_04938 | -
butanoyl-CoA:acetyl-CoA C-butanoyltransferase | CoA + 3-oxohexanoyl-CoA <-> acetyl-CoA(4-) + butanoyl-CoA | intracellular | 2.3.1.155, 2.3.1.16, 2.3.1.9 | SPAB_03759 or SPAB_00578 or SPAB_04938 | -
Hexanoyl-CoA:acetyl-CoA C-acyltransferase | CoA + 3-oxooctanoyl-CoA <-> acetyl-CoA(4-) + hexanoyl-CoA | intracellular | 2.3.1.155, 2.3.1.16, 2.3.1.9 | SPAB_00578 or SPAB_04938 | -
Octanoyl-CoA:acetyl-CoA C-acyltransferase | CoA + 3-oxodecanoyl-CoA <-> acetyl-CoA(4-) + octanoyl-CoA(4-) | intracellular | 2.3.1.155, 2.3.1.16, 2.3.1.9 | SPAB_00578 or SPAB_04938 | -
Lauroyl-CoA:acetyl-CoA C-acyltransferase | CoA + 3-oxotetradecanoyl-CoA <-> acetyl-CoA(4-) + lauroyl-CoA(4-) | intracellular | 2.3.1.155, 2.3.1.16, 2.3.1.9 | SPAB_00578 or SPAB_04938 | -
myristoyl-CoA:acetylCoA C-myristoyltransferase | CoA + 3-oxopalmitoyl-CoA(4-) <-> acetyl-CoA(4-) + myristoyl-CoA(4-) | intracellular | 2.3.1.155, 2.3.1.16, 2.3.1.9 | SPAB_00578 or SPAB_04938 | -
Acetyl-CoA:acetyl-CoA C-acetyltransferase | CoA + acetoacetyl-CoA(4-) <-> 2 acetyl-CoA(4-) | intracellular | 2.3.1.16, 2.3.1.9 | SPAB_03759 | -
Tetradecanoyl-CoA:(acceptor) 2,3-oxidoreductase | H(+) + myristoyl-CoA(4-) + FAD <-> H(+) + FADH2 + trans-tetradec-2-enoyl-CoA | intracellular | 1.3.3.6, 1.3.8.7, 1.3.8.8, 1.3.8.9, 1.3.99.-, 1.3.99.13, 1.3.99.3 | SPAB_03293 or SPAB_02636 | -
Lauroyl-CoA:(acceptor) 2,3-oxidoreductase | H(+) + lauroyl-CoA(4-) + FAD <-> H(+) + FADH2 + trans-dodec-2-enoyl-CoA(4-) | intracellular | 1.3.3.6, 1.3.8.7, 1.3.8.8, 1.3.99.-, 1.3.99.13, 1.3.99.3 | SPAB_03293 or SPAB_02636 | -
Octanoyl-CoA:oxygen 2-oxidoreductase | H(+) + octanoyl-CoA(4-) + FAD <-> H(+) + FADH2 + trans-oct-2-enoyl-CoA | intracellular | 1.3.3.6, 1.3.8.7, 1.3.8.8, 1.3.99.-, 1.3.99.13, 1.3.99.3 | SPAB_03293 or SPAB_02636 | -
Hexanoyl-CoA:(acceptor) 2,3-oxidoreductase | H(+) + FADH2 + trans-hex-2-enoyl-CoA <-> H(+) + hexanoyl-CoA + FAD | intracellular | 1.3.3.6, 1.3.8.1, 1.3.8.7, 1.3.8.8, 1.3.99.-, 1.3.99.13, 1.3.99.2, 1.3.99.3 | SPAB_03293 or SPAB_02636 | -
Butanoyl-CoA:oxygen 2-oxidoreductase | H(+) + crotonoyl-CoA(4-) + FADH2 <-> H(+) + butanoyl-CoA + FAD | intracellular | 1.3.3.6, 1.3.8.1, 1.3.8.7, 1.3.99.-, 1.3.99.2, 1.3.99.3 | SPAB_03293 or SPAB_02636 | -
Long-chain-fatty-acid:[acyl-carrier-protein] ligase (AMP-forming) | ATP + oleate + holo-[acyl-carrier protein] <-> diphosphate(3-) + AMP + acyl-[acyl-carrier protein] | intracellular | 6.2.1.20 | SPAB_03746 or MetaCyc_GH9O_3736_MONOMER | -
Palmitate:CoA ligase (AMP-forming) | diphosphate(3-) + AMP + palmitoyl-CoA <-> palmitate + CoA + ATP | intracellular | 6.2.1.12, 6.2.1.3 | SPAB_01397 or MetaCyc_GH9O_1395_MONOMER | -
cis,cis-3,6-Dodecadienoyl-CoA delta3-cis-delta2-trans-isomerase | trans,cis-Lauro-2,6-dienoyl-CoA <-> cis,cis-3,6-Dodecadienoyl-CoA | intracellular | 5.3.3.8 | SPAB_00579 or SPAB_04939 | -

Genes: SPAB_03293, SPAB_02636, SPAB_00579, SPAB_04939, SPAB_03746, MetaCyc_GH9O_3736_MONOMER, SPAB_03759, SPAB_00578, SPAB_04938, SPAB_01493, SPAB_01652, SPAB_01731, SPAB_02687, MetaCyc_GH9O_1491_MONOMER, MetaCyc_GH9O_1728_MONOMER, MetaCyc_GH9O_2684_MONOMER, SPAB_01397, MetaCyc_GH9O_1395_MONOMER

Subsystem: Fatty acid degradation